Pathway: Degradation of aromatic compounds - Claveliimonas bilis
KEGG pathway cbil01220
Organism: Claveliimonas bilis (Prokaryotes > Bacteria > Clostridia > Claveliimonas)
The steps and any description are KEGG's general ones. This genome's genes are matched to them by orthology.
Class: Pathway map

Reactions:
* 4-Hydroxy-2-oxopentanoate => Pyruvate + Acetaldehyde. Acetaldehyde + Pyruvate <=> 4-Hydroxy-2-oxopentanoate (R00750, EC 4.1.3.39). Catalysed by 4-hydroxy 2-oxovalerate aldolase: EUBC25_04240.
* Acetaldehyde => Acetyl-CoA. Acetaldehyde + CoA + NAD+ <=> Acetyl-CoA + NADH + H+ (R00228, EC 1.2.1.10). Catalysed by acetaldehyde dehydrogenase / alcohol dehydrogenase: adhE1 (EUBC25_08560).
* 2-Carboxy-2,5-dihydro-5-oxofuran-2-acetate => 2-Oxo-2,3-dihydrofuran-5-acetate. 2-Carboxy-2,5-dihydro-5-oxofuran-2-acetate <=> 2-Oxo-2,3-dihydrofuran-5-acetate + CO2 (R03470, EC 4.1.1.44). Catalysed by 4-carboxymuconolactone decarboxylase: EUBC25_07990.
* Phenol => 4-Hydroxybenzoate. 4-Hydroxybenzoate <=> Phenol + CO2 (R01238, EC 4.1.1.61). Catalysed by flavin prenyltransferase: EUBC25_20390.
* 1-Hydroxymethylnaphthalene => 1-Naphthaldehyde. 1-Hydroxymethylnaphthalene + NAD+ <=> 1-Naphthaldehyde + NADH + H+ (R06917, EC 1.1.1.1). Catalysed by acetaldehyde dehydrogenase / alcohol dehydrogenase: adhE1.
* (2-Naphthyl)methanol => 2-Naphthaldehyde. (2-Naphthyl)methanol + NAD+ <=> 2-Naphthaldehyde + NADH + H+ (R06927, EC 1.1.1.1). Catalysed by acetaldehyde dehydrogenase / alcohol dehydrogenase: adhE1.
